Streptomycin biosynthesis in Liquorilactobacillus oeni DSM 19972
Subsystem of Lactobacillus oeni DSM 19972 (Tjmoutinho/Lactobacillus), a genome-scale metabolic model of Liquorilactobacillus oeni DSM 19972. It holds 7 reactions and 7 genes.
The model file names no subsystems; reactions are grouped by the subsystem or pathway that their identifiers have in BiGG, VMH, KEGG or MetaCyc, so a group may be only a fragment of its pathway.

1. dTTP:alpha-D-glucose-1-phosphate thymidylyltransferase (rxn01675_c), EC 2.7.7.24
   Glucose-1-phosphate + TTP <=> PPi + dTDPglucose  (cytosol)
   Genes: 1423777_._3_._peg_._1712

2. dTDPglucose 4,6-hydro-lyase (rxn01997_c), EC 4.2.1.46
   dTDPglucose => H2O + dTDP-4-oxo-6-deoxy-D-glucose  (cytosol)
   Genes: 1423777_._3_._peg_._1710

3. dTDP-4-dehydro-6-deoxy-D-glucose 3,5-epimerase (rxn02000_c), EC 5.1.3.13
   dTDP-4-oxo-6-deoxy-D-glucose <=> dTDP-4-oxo-L-rhamnose  (cytosol)
   Genes: 1423777_._3_._peg_._1711

4. dTDP-6-deoxy-L-mannose:NADP+ 4-oxidoreductase (rxn02003_c), EC 1.1.1.133
   NADP + dTDP-rhamnose <=> NADPH + H+ + dTDP-4-oxo-L-rhamnose  (cytosol)
   Genes: 1423777_._3_._peg_._1709 or 1423777_._3_._peg_._1709

5. 1D-myo-Inositol 3-phosphate phosphohydrolase (rxn00883_c), EC 3.1.3.25
   H2O + Inositol 3-phosphate => Phosphate + L-Inositol  (cytosol)
   Genes: 1423777_._3_._peg_._1832

6. ATP:streptomycin 6-phosphotransferase (rxn01593_c), EC 2.7.1.72
   ATP + Streptomycin <=> ADP + Streptomycin 6-phosphate  (cytosol)
   Genes: 1423777_._3_._peg_._560

7. ATP:D-glucose 6-phosphotransferase (rxn00216_c), EC 2.7.1.1, 2.7.1.2
   ATP + D-Glucose <=> ADP + H+ + D-glucose-6-phosphate  (cytosol)
   Genes: 1423777_._3_._peg_._1906

Genes: 1423777_._3_._peg_._1711, 1423777_._3_._peg_._1710, 1423777_._3_._peg_._1712, 1423777_._3_._peg_._1832, 1423777_._3_._peg_._560, 1423777_._3_._peg_._1906, 1423777_._3_._peg_._1709